One subsystem of blankName (saracardoso/Metabolic_Models), a genome-scale metabolic model of Homo sapiens: 104 reactions and 138 genes.

1. MAR03998, EC 3.6.1.5, 3.6.1.6
   ADP + H2O → AMP + H+ + Pi  (cytosol)
   Genes: ENTPD2 or ENTPD1 or ENTPD3 or CANT1 or ENTPD5 or ENTPD8 or ENTPD4 or ENTPD6
   Evidence: PMID 11278936
   Rhea 61437, 61436; KEGG R00122; MetaNetX MNXR96129 Closed in the default model.

2. MAR04000, EC 4.6.1.1, 4.6.1.2
   ATP → cAMP + PPi  (cytosol)
   Genes: (GUCY1B1 and GUCY1A1) or GUCY2C or ADCY2 or GUCY2F or ADCY7 or ADCY4 or GUCY2D or ADCY3 or ADCY10 or GUCY1A2 or ADCY8 or NPR2 or ADCY9 or ADCY1 or NPR1 or ADCY5 or ADCY6
   Evidence: PMID 10966920, 15659711
   KEGG R00089; MetaNetX MNXR95444

3. MAR04014, EC 3.1.4.17
   cAMP + H2O → AMP + H+  (cytosol)
   Genes: PDE4A or PDE8A or PDE6C or PDE4C or PDE10A or PDE8B or PDE4D or PDE1A or PDE1B or PDE11A or PDE6A or PDE6B or IL18BP or PDE5A or PDE6H or PDE3B or PDE1C or PDE6D or PDE9A or PDE7B or PDE3A or PDE4B or PDE6G or PDE2A or PDE7A
   Evidence: PMID 10441464, 11368177, 14604994, 17324123, 3007144
   KEGG R00191; MetaNetX MNXR95886 Closed in the default model.

4. MAR04002, EC 2.7.4.3
   2 ADP → AMP + ATP  (cytosol)
   Genes: AK2 or AK6 or AK1 or AK7 or AK3 or AK5 or AK9 or AK4 or AK8 or TAF9
   Evidence: PMID 16798851, 1969292, 211388, 6182143, 6244157
   Rhea 12976, 12973; KEGG R00127; MetaNetX MNXR95450 Closed in the default model.

5. MAR04004, EC 2.7.4.3
   2 ADP → AMP + ATP  (mitochondria)
   Genes: AK2 or AK6 or AK1 or AK7 or AK3 or AK5 or AK9 or AK4 or AK8 or TAF9
   Evidence: PMID 16798851, 1969292, 211388, 6182143, 6244157
   Rhea 12976, 12973; KEGG R00127; MetaNetX MNXR95450 Closed in the default model.

6. MAR04010, EC 3.1.3.5
   AMP + H2O → adenosine + Pi  (cytosol)
   Genes: ACP3 or NT5C2 or NT5C1A or NT5C3A or NT5C or NT5E or NT5C3B or RBAK or NT5C1B or NT5M or NT5C1B-RDH14
   Evidence: PMID 1550832
   Rhea 29376, 29375; KEGG R00183; MetaNetX MNXR102037 Closed in the default model.

7. MAR04012, EC 2.7.1.20, 2.7.1.74
   adenosine + ATP → ADP + AMP + H+  (cytosol)
   Genes: ADK or DCK
   Evidence: PMID 132087, 3030413, 6315069
   Rhea 20825, 20824; KEGG R00185; MetaNetX MNXR95456

8. MAR04481, EC 3.5.4.4
   adenosine + H2O → inosine + NH3  (cytosol)
   Genes: ADA2 or ADA
   Evidence: PMID 15016824
   KEGG R01560; MetaNetX MNXR95432

9. MAR04574, EC 2.4.2.1
   inosine + Pi ⇌ hypoxanthine + ribose-1-phosphate  (cytosol)
   Genes: PNP
   Evidence: PMID 2301, 37803
   KEGG R01863; MetaNetX MNXR103347

10. MAR04418, EC 2.4.2.8
   IMP + PPi ⇌ hypoxanthine + PRPP  (cytosol)
   Genes: HPRT1
   Evidence: PMID 16861950
   KEGG R01132; MetaNetX MNXR100752

11. MAR04519, EC 1.17.1.4
   H2O + hypoxanthine + NAD+ → H+ + NADH + xanthine  (cytosol)
   Genes: XDH
   Evidence: PMID 2713424, 8248161
   Rhea 24671, 24670; KEGG R01768; MetaNetX MNXR100747 Closed in the default model.

12. MAR04646, EC 1.17.1.4
   H2O + NAD+ + xanthine → H+ + NADH + urate  (cytosol)
   Genes: XDH
   Evidence: PMID 11246119, 12632927
   Rhea 16670, 16669; KEGG R02103; MetaNetX MNXR105225

13. MAR06602, EC 1.11.1.7
   H2O2 + urate → alloxan + 2 H+ + urea  (cytosol)
   Genes: PRDX6 or EPX or PXDN or PXDNL or LPO
   Evidence: PMID 10600166
   MetaNetX MNXR103755 Closed in the default model.

14. MAR06611, EC 1.7.3.3
   H2O + O2 + urate ⇌ 5-hydroxyisourate + H2O2  (cytosol)
   Rhea 21371, 21368; KEGG R02106; MetaNetX MNXR105144

15. MAR06610
   5-hydroxyisourate + H2O → allantoin + CO2  (cytosol)
   Evidence: PMID 8248161, 11342423

16. RE2591C, EC 2.5.1.18
   urate → H+ + urate radical  (cytosol)
   Evidence: PMID 8325534 Closed in the default model.

17. MAR06605
   H2O + urate radical → hydroxide + urate  (cytosol)
   Evidence: PMID 8325534 Closed in the default model.

18. MAR06606
   ascorbate + urate radical → monodehydroascorbate + urate  (cytosol)
   Evidence: PMID 8325534 Closed in the default model.

19. MAR06607
   H2O + urate radical → hydroxyl radical + urate  (cytosol) Closed in the default model.

20. MAR04649, EC 1.17.3.2
   H2O + O2 + xanthine → H2O2 + urate  (cytosol)
   Genes: XDH
   Evidence: PMID 16087479, 1643670, 16756494, 18600557, 8343533
   Rhea 21133, 21132; KEGG R02107; MetaNetX MNXR105228 Closed in the default model.

21. MAR04663, EC 2.4.2.1
   Pi + xanthosine ⇌ ribose-1-phosphate + xanthine  (cytosol)
   Genes: PNP
   Evidence: PMID 2301, 37803
   KEGG R02297; MetaNetX MNXR103349

22. MAR04651, EC 2.4.2.15, 2.4.2.1
   guanosine + Pi ⇌ guanine + ribose-1-phosphate  (cytosol)
   Genes: PNP
   Evidence: PMID 2301, 37803
   KEGG R02147; MetaNetX MNXR103345

23. MAR04452, EC 2.4.2.8
   GMP + PPi ⇌ guanine + PRPP  (cytosol)
   Genes: HPRT1
   Evidence: PMID 15178494, 17081813, 7402756
   KEGG R01229; MetaNetX MNXR100409

24. MAR04518, EC 3.5.4.3
   guanine + H2O → NH3 + xanthine  (cytosol)
   Genes: GDA
   Evidence: PMID 10348987, 14342518, 16742482, 4821397, 4822729, 950009
   KEGG R01676; MetaNetX MNXR100464 Closed in the default model.

25. MAR04664, EC 2.4.2.22
   PRPP + xanthine → PPi + xanthosine-5-phosphate  (cytosol)
   Genes: HPRT1
   KEGG R02142

26. MAR04046, EC 6.3.5.2
   ATP + glutamine + H2O + xanthosine-5-phosphate → AMP + glutamate + GMP + 2 H+ + PPi  (cytosol)
   Genes: GMPS
   Evidence: PMID 3436958, 6260205, 8089153
   Rhea 11681, 11680; KEGG R01231; MetaNetX MNXR100384

27. MAR04020, EC 2.7.4.8
   ADP + GDP ⇌ ATP + GMP  (cytosol)
   Genes: GUK1
   Evidence: PMID 8663313
   Rhea 20783, 20780; KEGG R00332; MetaNetX MNXR100144

28. MAR04419, EC 1.7.1.7
   GMP + H+ + NADPH → IMP + NADP+ + NH3  (cytosol)
   Genes: GMPR2 or GMPR
   Evidence: PMID 12009299, 12669231
   KEGG R01134; MetaNetX MNXR100382 Closed in the default model.

29. MAR04038, EC 3.5.4.10
   FAICAR ⇌ H2O + IMP  (cytosol)
   Genes: ATIC
   Evidence: PMID 8567683, 9332377
   KEGG R01127; MetaNetX MNXR100783

30. MAR04040, EC 1.1.1.205
   H2O + IMP + NAD+ → H+ + NADH + xanthosine-5-phosphate  (cytosol)
   Genes: IMPDH1 or IMPDH2
   Evidence: PMID 4371273
   KEGG R01130; MetaNetX MNXR100830

31. MAR04453, EC 6.3.4.1
   ATP + NH3 + xanthosine-5-phosphate → AMP + GMP + H+ + PPi  (cytosol)
   Genes: GMPS
   Evidence: PMID 6260205, 6698284, 7559506, 7706277, 8089153
   KEGG R01230; MetaNetX MNXR100383

32. MAR04449, EC 3.1.3.5
   GMP + H2O → guanosine + Pi  (cytosol)
   Genes: ACP3 or NT5C2 or NT5C1A or NT5C3A or NT5C or NT5E or NT5C3B or RBAK or NT5C1B or NT5M or NT5C1B-RDH14
   Evidence: PMID 10899995
   Rhea 27715, 27714; KEGG R01227; MetaNetX MNXR100381 Closed in the default model.

33. MAR04705, EC 3.1.3.5
   H2O + xanthosine-5-phosphate → Pi + xanthosine  (cytosol)
   Genes: ACP3 or NT5C2 or NT5C1A or NT5C3A or NT5C or NT5E or NT5C3B or RBAK or NT5C1B or NT5M or NT5C1B-RDH14
   Evidence: PMID 11690631, 17405878, 6284244, 7999131
   KEGG R02719; MetaNetX MNXR102029

34. MAR04042, EC 6.3.4.4
   aspartate + GTP + IMP → adenylosuccinate + GDP + 2 H+ + Pi  (cytosol)
   Genes: ADSS2 or ADSS1
   Evidence: PMID 1592113
   KEGG R01135; MetaNetX MNXR95495

35. MAR04412, EC 4.3.2.2
   AMP + fumarate ⇌ adenylosuccinate  (cytosol)
   Genes: TNRC6B or ADSL
   Evidence: PMID 1872474
   KEGG R01083; MetaNetX MNXR95493

36. MAR04417, EC 3.1.3.5
   H2O + IMP → inosine + Pi  (cytosol)
   Genes: ACP3 or NT5C2 or NT5C1A or NT5C3A or NT5C or NT5E or NT5C3B or RBAK or NT5C1B or NT5M or NT5C1B-RDH14
   Evidence: PMID 11690631, 7999131
   Rhea 27719, 27718; KEGG R01126; MetaNetX MNXR102030 Closed in the default model.

37. Insosine Kinase
   ATP + inosine → ADP + H+ + IMP  (cytosol)
   Rhea 21141, 21140; MetaNetX MNXR100845 Closed in the default model.

38. MAR04603, EC 2.4.2.1, 2.4.2.4
   2-deoxy-D-ribose-1-phosphate + guanine ⇌ deoxyguanosine + Pi  (cytosol)
   Genes: TYMP or PNP
   Evidence: PMID 2301, 37803
   KEGG R01969; MetaNetX MNXR103346

39. MAR04600, EC 2.7.1.113
   ATP + deoxyguanosine → ADP + dGMP + H+  (cytosol)
   Genes: DGUOK
   Evidence: PMID 15748706
   KEGG R01967; MetaNetX MNXR97323

40. MAR04602, EC 3.1.3.5
   dGMP + H2O → deoxyguanosine + Pi  (cytosol)
   Genes: ACP3 or NT5C2 or NT5C1A or NT5C3A or NT5C or NT5E or NT5C3B or RBAK or NT5C1B or NT5M or NT5C1B-RDH14
   Evidence: PMID 11690631, 17405878, 6284244, 7999131
   KEGG R01968; MetaNetX MNXR102038 Closed in the default model.

41. MAR05353, EC 2.7.4.8
   ADP + dGDP ⇌ ATP + dGMP  (cytosol)
   Genes: GUK1
   Evidence: PMID 164875, 211390, 3024975, 4307347, 5552394
   Rhea 12700, 12697; KEGG R02090; MetaNetX MNXR97320

42. MAR04085, EC 2.4.2.7
   AMP + PPi ⇌ adenine + PRPP  (cytosol)
   Genes: APRT
   Evidence: PMID 6778226, 692402
   Rhea 16612, 16609; KEGG R00190; MetaNetX MNXR95482

43. MAR04695, EC 2.4.2.1, 2.4.2.4
   2-deoxy-D-ribose-1-phosphate + adenine ⇌ deoxyadenosine + Pi  (cytosol)
   Genes: TYMP or PNP
   Evidence: PMID 2301, 37803
   KEGG R02557; MetaNetX MNXR103344

44. MAR04694, EC 3.5.4.4
   deoxyadenosine + H2O → deoxyinosine + NH3  (cytosol)
   Genes: ADA2 or ADA
   Evidence: PMID 12381379, 4625871, 9388
   KEGG R02556; MetaNetX MNXR97076

45. MAR04709, EC 2.4.2.1, 2.4.2.4
   2-deoxy-D-ribose-1-phosphate + hypoxanthine ⇌ deoxyinosine + Pi  (cytosol)
   Genes: TYMP or PNP
   Evidence: PMID 2301, 37803
   KEGG R02748; MetaNetX MNXR103348

46. MAR09797
   adenine + H2O → hypoxanthine + NH3  (cytosol)
   KEGG R01244 Closed in the default model.

47. MAR04520, EC 1.17.3.2
   H2O + hypoxanthine + O2 → H2O2 + xanthine  (cytosol)
   Genes: XDH
   Evidence: PMID 11993848, 1643670, 3010873, 8343533
   KEGG R01769; MetaNetX MNXR105229 Closed in the default model.

48. MAR04406, EC 2.4.2.14
   glutamine + H2O + PRPP → 5-phosphoribosylamine + glutamate + PPi  (cytosol)
   Genes: PPAT
   Evidence: PMID 447621, 8380692
   Rhea 14907, 14905; KEGG R01072; MetaNetX MNXR100287

49. MAR04799, EC 6.3.4.13
   5-phosphoribosylamine + ATP + glycine → ADP + GAR + H+ + Pi  (cytosol)
   Genes: GART
   Evidence: PMID 8299947
   KEGG R04144; MetaNetX MNXR103139

50. Adenosine Kinase
   adenosine + GTP → AMP + GDP + H+  (cytosol)
   Evidence: PMID 16816105, 17403938
   Rhea 52533, 52532; MetaNetX MNXR95457 Closed in the default model.

51. Adenosine Kinase
   adenosine + dGTP → AMP + dGDP + H+  (cytosol)
   Evidence: PMID 16816105, 17403938
   Rhea 52537, 52536; MetaNetX MNXR95458 Closed in the default model.

52. MAR04573, EC 2.7.1.40
   dGDP + H+ + PEP → dGTP + pyruvate  (cytosol)
   Genes: PKM or PKLR
   Evidence: PMID 1009117, 7154942
   Rhea 30793, 30791; KEGG R01858; MetaNetX MNXR95613

53. MAR04570, EC 2.7.4.6
   ADP + dGTP → ATP + dGDP  (cytosol)
   Genes: NME1-NME2 or NME3 or NME4 or NME5 or NME7 or NME6 or NME1 or NME2
   Evidence: PMID 11768308, 2546816, 2832402
   Rhea 27693, 27690; KEGG R01857; MetaNetX MNXR96118 Closed in the default model.

54. MAR04081, EC 3.1.3.5
   AMP + H2O → adenosine + Pi  (extracellular)
   Genes: ACP3 or NT5C2 or NT5C1A or NT5C3A or NT5C or NT5E or NT5C3B or RBAK or NT5C1B or NT5M or NT5C1B-RDH14
   Evidence: PMID 1550832
   Rhea 29376, 29375; KEGG R00183; MetaNetX MNXR102037 Closed in the default model.

55. MAR04482, EC 3.5.4.4
   adenosine + H2O → inosine + NH3  (extracellular)
   Genes: ADA2 or ADA
   Evidence: PMID 15016824
   KEGG R01560; MetaNetX MNXR95432

56. MAR04082, EC 3.1.3.5
   AMP + H2O → adenosine + Pi  (mitochondria)
   Genes: ACP3 or NT5C2 or NT5C1A or NT5C3A or NT5C or NT5E or NT5C3B or RBAK or NT5C1B or NT5M or NT5C1B-RDH14
   Evidence: PMID 1550832
   Rhea 29376, 29375; KEGG R00183; MetaNetX MNXR102037 Closed in the default model.

57. MAR04022, EC 4.6.1.1, 4.6.1.2
   GTP → cGMP + PPi  (cytosol)
   Genes: (GUCY1B1 and GUCY1A1) or GUCY2C or ADCY2 or GUCY2F or ADCY7 or ADCY4 or GUCY2D or ADCY3 or ADCY10 or GUCY1A2 or ADCY8 or NPR2 or ADCY9 or ADCY1 or NPR1 or ADCY5 or ADCY6
   Evidence: PMID 11952099
   KEGG R00434; MetaNetX MNXR100463

58. MAR04048, EC 3.1.4.17, 3.1.4.35
   cGMP + H2O → GMP + H+  (cytosol)
   Genes: PDE4A or PDE8A or PDE6C or PDE4C or PDE10A or PDE8B or PDE4D or PDE1A or PDE1B or PDE11A or PDE6A or PDE6B or IL18BP or PDE5A or PDE6H or PDE3B or PDE1C or PDE6D or PDE9A or PDE7B or PDE3A or PDE4B or PDE6G or PDE2A or PDE7A
   Evidence: PMID 14604994
   KEGG R01234; MetaNetX MNXR100078 Closed in the default model.

59. MAR04080, EC 3.5.4.17, 3.5.4.6
   AMP + H2O → IMP + NH3  (cytosol)
   Genes: AMPD2 or AMPD1 or AMPD3
   Evidence: PMID 12482028, 7034783
   KEGG R00181; MetaNetX MNXR95824 Closed in the default model.

60. MAR04086, EC 2.4.2.7
   AMP + PPi ⇌ adenine + PRPP  (extracellular)
   Genes: APRT
   Evidence: PMID 6778226, 692402
   Rhea 16612, 16609; KEGG R00190; MetaNetX MNXR95482

61. MAR04134, EC 3.6.1.5, 3.6.1.6, 3.6.1.42
   GDP + H2O → GMP + H+ + Pi  (extracellular)
   Genes: ENTPD2 or ENTPD1 or ENTPD3 or CANT1 or ENTPD5 or ENTPD8 or ENTPD4 or ENTPD6
   Evidence: PMID 8529670
   Rhea 22157, 22156; KEGG R00328; MetaNetX MNXR101928

62. MAR04450, EC 3.1.3.5
   GMP + H2O → guanosine + Pi  (extracellular)
   Genes: ACP3 or NT5C2 or NT5C1A or NT5C3A or NT5C or NT5E or NT5C3B or RBAK or NT5C1B or NT5M or NT5C1B-RDH14
   Evidence: PMID 10899995
   Rhea 27715, 27714; KEGG R01227; MetaNetX MNXR100381

63. MAR04135, EC 2.7.4.8
   ADP + GDP ⇌ ATP + GMP  (mitochondria)
   Genes: GUK1
   Evidence: PMID 8663313
   Rhea 20783, 20780; KEGG R00332; MetaNetX MNXR100144

64. MAR04451, EC 2.7.1.73
   ADP + GMP + H+ → ATP + guanosine  (mitochondria)
   Rhea 27712, 27710; KEGG R01228; MetaNetX MNXR100432

65. MAR04168, EC 3.6.1.19, 3.6.1.8
   GTP + H2O → GMP + H+ + PPi  (cytosol)
   Genes: ITPA
   Evidence: PMID 11278832, 4310599
   Rhea 29392, 29391; KEGG R00426; MetaNetX MNXR102052

66. MAR04171, EC 2.7.1.40
   GDP + H+ + PEP → GTP + pyruvate  (cytosol)
   Genes: PKM or PKLR
   Evidence: PMID 1009117, 7154942
   Rhea 30297, 30295; KEGG R00430; MetaNetX MNXR100460

67. MAR04290, EC 3.6.1.5
   H2O + ITP → H+ + IDP + Pi  (extracellular)
   Genes: ENTPD1 or ENTPD3 or ENTPD8
   Evidence: PMID 15652174, 16752921, 17095758
   Rhea 28331, 28330; KEGG R00719; MetaNetX MNXR100892 Closed in the default model.

68. MAR04486, EC 2.7.1.1
   glucose + ITP → glucose-6-phosphate + H+ + IDP  (cytosol)
   Genes: HKDC1 or HK1 or HK2 or HK3
   Evidence: PMID 16906315, 7061426, 7150652, 8717435
   KEGG R00725; MetaNetX MNXR105324 Closed in the default model.

69. MAR04291, EC 2.7.4.6
   ADP + ITP ⇌ ATP + IDP  (cytosol)
   Genes: NME1-NME2 or NME3 or NME4 or NME5 or NME7 or NME6 or NME1 or NME2
   Evidence: PMID 11768308
   Rhea 30350, 30347; KEGG R00722; MetaNetX MNXR101941

70. MAR04488, EC 2.7.1.1
   fructose + ITP → fructose-6-phosphate + H+ + IDP  (cytosol)
   Genes: HKDC1 or HK1 or HK2 or HK3
   Evidence: PMID 16906315, 7061426, 7150652, 8717435
   KEGG R00876; MetaNetX MNXR105326 Closed in the default model.

71. MAR04492, EC 2.7.1.1
   ITP + mannose → H+ + IDP + mannose-6-phosphate  (cytosol)
   Genes: HKDC1 or HK1 or HK2 or HK3
   Evidence: PMID 16906315, 7061426, 7150652, 8717435
   KEGG R01327; MetaNetX MNXR105328 Closed in the default model.

72. MAR04495, EC 2.7.1.1
   glucosamine + ITP → glucosamine-6-phosphate + H+ + IDP  (cytosol)
   Genes: HKDC1 or HK1 or HK2 or HK3
   Evidence: PMID 16906315, 7061426, 7150652, 8717435
   KEGG R01964; MetaNetX MNXR105330 Closed in the default model.

73. MAR04611, EC 1.17.4.1
   ATP + thioredoxin → dATP + H2O + oxidized thioredoxin  (cytosol)
   Genes: (RRM2B and TXN2 and RRM1 and RRM2) or (RRM2B and TXN and RRM1 and RRM2)
   Evidence: PMID 6121703, 8074691
   KEGG R02014; MetaNetX MNXR104060, MNXR104070

74. MAR04487, EC 2.7.1.1
   dATP + glucose → dADP + glucose-6-phosphate + H+  (cytosol)
   Genes: HKDC1 or HK1 or HK2 or HK3
   Evidence: PMID 16906315, 7061426, 7150652, 8717435
   KEGG R01139; MetaNetX MNXR105325 Closed in the default model.

75. MAR04421, EC 2.7.1.40
   dADP + H+ + PEP → dATP + pyruvate  (cytosol)
   Genes: PKM or PKLR
   Evidence: PMID 1009117, 7154942
   Rhea 30729, 30727; KEGG R01138; MetaNetX MNXR97145

76. MAR04489, EC 2.7.1.1
   dATP + fructose → dADP + fructose-6-phosphate + H+  (cytosol)
   Genes: HKDC1 or HK1 or HK2 or HK3
   Evidence: PMID 16906315, 7061426, 7150652, 8717435
   KEGG R01140; MetaNetX MNXR105327 Closed in the default model.

77. MAR04480, EC 2.7.4.11, 2.7.4.3
   ADP + dADP → ATP + dAMP  (cytosol)
   Genes: AK2 or ACADVL or AK6 or ACOX3 or AK1 or ACADM or AK7 or AK3 or ACAD8 or AK5 or AK9 or AK4 or AK8 or ACAD9
   Evidence: PMID 11768308
   Rhea 23103, 23100; KEGG R01547; MetaNetX MNXR96117 Closed in the default model.

78. MAR04632, EC 3.1.3.5
   dAMP + H2O → deoxyadenosine + Pi  (cytosol)
   Genes: ACP3 or NT5C2 or NT5C1A or NT5C3A or NT5C or NT5E or NT5C3B or RBAK or NT5C1B or NT5M or NT5C1B-RDH14
   Evidence: PMID 11690631, 17405878, 6284244, 7999131
   KEGG R02088; MetaNetX MNXR102036 Closed in the default model.

79. MAR04493, EC 2.7.1.1
   dATP + mannose → dADP + H+ + mannose-6-phosphate  (cytosol)
   Genes: HKDC1 or HK1 or HK2 or HK3
   Evidence: PMID 16906315, 7061426, 7150652, 8717435
   KEGG R01330; MetaNetX MNXR105329 Closed in the default model.

80. MAR04496, EC 2.7.1.1
   dATP + glucosamine → dADP + glucosamine-6-phosphate + H+  (cytosol)
   Genes: HKDC1 or HK1 or HK2 or HK3
   Evidence: PMID 16906315, 7061426, 7150652, 8717435
   KEGG R01965; MetaNetX MNXR105331

81. MAR04044, EC 2.7.4.6
   ADP + dATP → ATP + dADP  (cytosol)
   Genes: NME1-NME2 or NME3 or NME4 or NME5 or NME7 or NME6 or NME1 or NME2
   Evidence: PMID 11768308
   Rhea 27677, 27674; KEGG R01137; MetaNetX MNXR101940 Closed in the default model.

82. MAR04612, EC 1.17.4.1
   ADP + thioredoxin → dADP + H2O + oxidized thioredoxin  (cytosol)
   Genes: (RRM2B and TXN2 and RRM1 and RRM2) or (RRM2B and TXN and RRM1 and RRM2)
   Evidence: PMID 6121703, 8074691
   KEGG R02017; MetaNetX MNXR104060

83. MAR04614, EC 1.17.4.1
   GTP + thioredoxin → dGTP + H2O + oxidized thioredoxin  (cytosol)
   Genes: (RRM2B and TXN2 and RRM1 and RRM2) or (RRM2B and TXN and RRM1 and RRM2)
   Evidence: PMID 6121703, 8074691
   KEGG R02020; MetaNetX MNXR104060, MNXR104073

84. MAR04615, EC 1.17.4.1
   GDP + thioredoxin → dGDP + H2O + oxidized thioredoxin  (cytosol)
   Genes: (RRM2B and TXN2 and RRM1 and RRM2) or (RRM2B and TXN and RRM1 and RRM2)
   Evidence: PMID 6121703, 8074691
   KEGG R02019; MetaNetX MNXR104060, MNXR104062

85. MAR04617, EC 1.17.4.1
   CTP + thioredoxin → dCTP + H2O + oxidized thioredoxin  (cytosol)
   Genes: (RRM2B and TXN2 and RRM1 and RRM2) or (RRM2B and TXN and RRM1 and RRM2)
   Evidence: PMID 6121703, 8074691
   KEGG R02022; MetaNetX MNXR104060, MNXR104076

86. MAR04618, EC 1.17.4.1
   thioredoxin + UTP → dUTP + H2O + oxidized thioredoxin  (cytosol)
   Genes: (RRM2B and TXN2 and RRM1 and RRM2) or (RRM2B and TXN and RRM1 and RRM2)
   Evidence: PMID 6121703, 8074691
   KEGG R02023; MetaNetX MNXR104060, MNXR104079

87. MAR04619, EC 1.17.4.1
   CDP + thioredoxin → dCDP + H2O + oxidized thioredoxin  (cytosol)
   Genes: (RRM2B and TXN2 and RRM1 and RRM2) or (RRM2B and TXN and RRM1 and RRM2)
   Evidence: PMID 6121703, 8074691
   KEGG R02024; MetaNetX MNXR104060, MNXR104064

88. MAR04621, EC 1.17.4.1
   thioredoxin + UDP → dUDP + H2O + oxidized thioredoxin  (cytosol)
   Genes: (RRM2B and TXN2 and RRM1 and RRM2) or (RRM2B and TXN and RRM1 and RRM2)
   Evidence: PMID 6121703, 8074691
   KEGG R02018; MetaNetX MNXR104060, MNXR104066

89. MAR04804, EC 4.1.1.21
   5-phosphoribosyl-4-carboxy-5-aminoimidazole + H+ ⇌ AIR + CO2  (cytosol)
   Genes: PAICS
   Evidence: PMID 4772278
   KEGG R04209; MetaNetX MNXR108735, MNXR95646

90. MAR04808, EC 6.3.5.3
   ATP + glutamine + H2O + N-formyl-GAR → 5-phosphoribosylformylglycinamidine + ADP + glutamate + H+ + Pi  (cytosol)
   Genes: PFAS
   Evidence: PMID 6722784
   KEGG R04463; MetaNetX MNXR103165, MNXR108904

91. MAR04802, EC 6.3.3.1
   5-phosphoribosylformylglycinamidine + ATP → ADP + AIR + 2 H+ + Pi  (cytosol)
   Genes: GART
   Evidence: PMID 4084560
   KEGG R04208; MetaNetX MNXR103157, MNXR108734

92. MAR04810, EC 6.3.2.6
   5-phosphoribosyl-4-carboxy-5-aminoimidazole + aspartate + ATP → ADP + H+ + Pi + SAICAR  (cytosol)
   Genes: PAICS
   Evidence: PMID 17224163
   KEGG R04591; MetaNetX MNXR103158, MNXR108987

93. MAR04812, EC 4.3.2.2
   AICAR + fumarate ⇌ SAICAR  (cytosol)
   Genes: TNRC6B or ADSL
   Evidence: PMID 1872474
   KEGG R04559; MetaNetX MNXR108966, MNXR95494

94. MAR04814, EC 2.1.2.3
   10-formyl-THF + AICAR ⇌ FAICAR + THF  (cytosol)
   Genes: ATIC
   Evidence: PMID 11381136
   KEGG R04560; MetaNetX MNXR95639

95. MAR05301, EC 2.7.1.48
   GTP + uridine → GDP + H+ + UMP  (cytosol)
   Genes: UCK1 or UCK2 or UCKL1
   Rhea 27651, 27650; KEGG R00968; MetaNetX MNXR105163 Closed in the default model.

96. MAR06603, EC 1.11.1.7
   H2O2 + urate ⇌ alloxan + 2 H+ + urea  (extracellular)
   Genes: PRDX6 or EPX or PXDN or PXDNL or LPO
   Evidence: PMID 10600166
   MetaNetX MNXR103755

97. MAR07144, EC 3.6.1.13, 3.6.1.53
   ADP-ribose + H2O → AMP + 2 H+ + ribose-5-phosphate  (cytosol)
   Genes: TRPM2 or NUDT5 or ADPRM or NUDT9
   KEGG R01054; MetaNetX MNXR106807, MNXR95480 Closed in the default model.

98. MAR08755, EC 1.17.3.2
   H2O + hypoxanthine + O2 → H2O2 + xanthine  (peroxisome)
   Genes: XDH
   KEGG R01769; MetaNetX MNXR105229 Closed in the default model.

99. MAR04648, EC 1.17.1.4
   H2O + NAD+ + xanthine → H+ + NADH + urate  (peroxisome)
   Genes: XDH
   Evidence: PMID 11246119, 12632927
   Rhea 16670, 16669; KEGG R02103; MetaNetX MNXR105225 Closed in the default model.

100. MAR04650, EC 1.17.3.2
   H2O + O2 + xanthine → H2O2 + urate  (peroxisome)
   Genes: XDH
   Evidence: PMID 16087479, 1643670, 16756494, 18600557, 8343533
   Rhea 21133, 21132; KEGG R02107; MetaNetX MNXR105228 Closed in the default model.

101. MAR04016, EC 2.7.4.6
   ADP + GTP → ATP + GDP  (cytosol)
   Genes: NME1-NME2 or NME3 or NME4 or NME5 or NME7 or NME6 or NME1 or NME2
   Evidence: PMID 11768308
   Rhea 27689, 27686; KEGG R00330; MetaNetX MNXR96119 Closed in the default model.

102. MAR04018, EC 2.7.4.6
   ADP + GTP → ATP + GDP  (mitochondria)
   Genes: NME1-NME2 or NME3 or NME4 or NME5 or NME7 or NME6 or NME1 or NME2
   Evidence: PMID 11768308
   Rhea 27689, 27686; KEGG R00330; MetaNetX MNXR96119 Closed in the default model.

103. MAR04420, EC 2.7.4.6
   ADP + dATP → ATP + dADP  (mitochondria)
   Genes: NME1-NME2 or NME3 or NME4 or NME5 or NME7 or NME6 or NME1 or NME2
   Evidence: PMID 11768308
   Rhea 27676, 27674; KEGG R01137; MetaNetX MNXR101940

104. MAR04572, EC 2.7.4.6
   ADP + dGTP → ATP + dGDP  (mitochondria)
   Genes: NME1-NME2 or NME3 or NME4 or NME5 or NME7 or NME6 or NME1 or NME2
   Evidence: PMID 11768308, 2546816, 2832402
   Rhea 27692, 27690; KEGG R01857; MetaNetX MNXR96118

Genes: ENTPD2, ENTPD1, ENTPD3, CANT1, ENTPD5, ENTPD8, ENTPD4, ENTPD6, GUCY1B1, GUCY1A1, GUCY2C, ADCY2, GUCY2F, ADCY7, ADCY4, GUCY2D, ADCY3, ADCY10, GUCY1A2, ADCY8, NPR2, ADCY9, ADCY1, NPR1, ADCY5, ADCY6, AK2, AK6, AK1, AK7, AK3, AK5, AK9, AK4, AK8, TAF9, ACP3, NT5C2, NT5C1A, NT5C3A, NT5C, NT5E, NT5C3B, RBAK, NT5C1B, NT5M, NT5C1B-RDH14, ADK, DCK, PDE4A, PDE8A, PDE6C, PDE4C, PDE10A, PDE8B, PDE4D, PDE1A, PDE1B, PDE11A, PDE6A, PDE6B, IL18BP, PDE5A, PDE6H, PDE3B, PDE1C, PDE6D, PDE9A, PDE7B, PDE3A, PDE4B, PDE6G, PDE2A, PDE7A, GUK1, ATIC, IMPDH1, IMPDH2, ADSS2, ADSS1, GMPS, AMPD2, AMPD1, AMPD3, APRT, ITPA, PKM, PKLR, PPAT, TNRC6B, ADSL, HPRT1, GMPR2, GMPR, ACADVL, ACOX3, ACADM, ACAD8, ACAD9, ADA2, ADA, HKDC1, HK1, HK2, HK3, GDA, XDH, PNP, DGUOK, TYMP, RRM2B, TXN2, RRM1, RRM2, TXN, GART, PAICS, PFAS, UCK1, UCK2, UCKL1, PRDX6, EPX, PXDN, PXDNL, LPO, TRPM2, NUDT5, ADPRM, NUDT9, NME1-NME2, NME3, NME4, NME5, NME7, NME6, NME1, NME2

Subsystem: Purine metabolism